A KEGG organism pathway
Organism: Clostridium sp. OS1-26 (Prokaryotes > Bacteria > Clostridia > Clostridium)
Genes are placed on KEGG's reference pathway by orthology. The organism may not use every step.
Only part of this genome's gene assignments is listed here.

[Reactions]
* Tetrahydrofolate <=> 5,10-Methylenetetrahydrofolate. 5,10-Methylenetetrahydrofolate + Glycine + H2O <=> Tetrahydrofolate + L-Serine (R00945, EC 2.1.2.1). Catalysed by glycine hydroxymethyltransferase: glyA (RCG18_00410), glyA (RCG18_11485).
* L-Methionine => S-Adenosyl-L-methionine. Orthophosphate + Diphosphate + S-Adenosyl-L-methionine <=> ATP + L-Methionine + H2O (R00177, EC 2.5.1.6). Catalysed by S-adenosylmethionine synthetase: metK (RCG18_08305).
* Tetrahydrofolate <=> 5,10-Methylenetetrahydrofolate. [Protein]-S8-aminomethyldihydrolipoyllysine + Tetrahydrofolate <=> Dihydrolipoylprotein + 5,10-Methylenetetrahydrofolate + Ammonia (R04125, EC 2.1.2.10). Catalysed by glycine cleavage system T protein (aminomethyltransferase): gcvT (RCG18_23200).
* 5,10-Methylenetetrahydrofolate <=> Tetrahydrofolate. 5,10-Methylenetetrahydrofolate + dUMP + NADPH + H+ <=> Tetrahydrofolate + dTMP + NADP+ (R06613, EC 2.1.1.148). Catalysed by thymidylate synthase (FAD): thyX (RCG18_06175).
* 5,10-Methenyltetrahydrofolate => Folinic acid. Folinic acid <=> 5,10-Methenyltetrahydrofolate + H2O (R02300, EC 2.1.2.10). Catalysed by glycine cleavage system T protein (aminomethyltransferase): gcvT.
* Folinic acid => 5,10-Methenyltetrahydrofolate. ATP + Folinic acid + H+ <=> ADP + Orthophosphate + 5,10-Methenyltetrahydrofolate (R02301, EC 6.3.3.2). Catalysed by glutamate formiminotransferase / 5-formyltetrahydrofolate cyclo-ligase: ftcD (RCG18_12880), ftcD (RCG18_26315).
* 5-Formiminotetrahydrofolate <=> Tetrahydrofolate. 5-Formiminotetrahydrofolate + L-Glutamate <=> Tetrahydrofolate + N-Formimino-L-glutamate (R02287, EC 2.1.2.5). Catalysed by glutamate formiminotransferase / 5-formyltetrahydrofolate cyclo-ligase: ftcD.
* 5,10-Methenyltetrahydrofolate => Tetrahydrofolate. 5'-Phosphoribosylglycinamide + 5,10-Methenyltetrahydrofolate + H2O <=> 5'-Phosphoribosyl-N-formylglycinamide + Tetrahydrofolate (R04326, EC 2.1.2.2). Catalysed by phosphoribosylglycinamide formyltransferase 1: purN (RCG18_02115).
* Folinic acid => Tetrahydrofolate. Folinic acid + L-Glutamate <=> Tetrahydrofolate + N-Formyl-L-glutamate (R03189, EC 2.1.2.5). Catalysed by glutamate formiminotransferase / 5-formyltetrahydrofolate cyclo-ligase: ftcD.
* 10-Formyltetrahydrofolate <=> Tetrahydrofolate. 10-Formyltetrahydrofolate + 5'-Phosphoribosylglycinamide <=> Tetrahydrofolate + 5'-Phosphoribosyl-N-formylglycinamide (R04325, EC 2.1.2.2). Catalysed by phosphoribosylglycinamide formyltransferase 1: purN.

[Other genes on the map]
* gcvPA (RCG18_19950): glycine cleavage system P protein (glycine dehydrogenase) subunit 1 [K00282; EC 1.4.4.2]
* gcvPA (RCG18_23190): glycine cleavage system P protein (glycine dehydrogenase) subunit 1 [K00282; EC 1.4.4.2]
* lpdA (RCG18_05055): dihydrolipoyl dehydrogenase [K00382; EC 1.8.1.4]
* lpdA (RCG18_08840): dihydrolipoyl dehydrogenase [K00382; EC 1.8.1.4]
* gcvH (RCG18_05025): glycine cleavage system H protein [K02437]
* gcvH (RCG18_23195): glycine cleavage system H protein [K02437]

The pathway described above: One carbon pool by folate - Clostridium sp. OS1-26
KEGG pathway cloo00670
Class: Metabolism > Metabolism of cofactors and vitamins
